Nicotinate and nicotinamide metabolism in an organism or community that the file does not name
Subsystem of Tepidimicrobiaceae_MAG_11_testmultiplegenomes (TheMEMOLab/SalmonMicrobialGenomeAtlas_SMGA), a genome-scale metabolic model of an organism or community that the file does not name. It holds 12 reactions and 10 genes.
The model file names no subsystems; reactions are grouped by the subsystem or pathway that their identifiers have in BiGG, VMH, KEGG or MetaCyc, so a group may be only a fragment of its pathway.

1. NAD plus phosphohydrolase, EC 3.6.1.22, 3.6.1.9
   H2O + Nicotinamide adenine dinucleotide -> 2 H+ + AMP + NMN  (cytosol)
   Genes: Tepidimicrobiaceae_MAG_11__testmultiplegenomes.RAST.CDS.514

2. ATP nicotinamide nucleotide adenylyltransferase, EC 2.7.7.1, 2.7.7.18
   ATP + NMN -> Diphosphate + Nicotinamide adenine dinucleotide  (cytosol)
   Genes: Tepidimicrobiaceae_MAG_11__testmultiplegenomes.RAST.CDS.1244

3. Nicotinamide D ribonucleotide amidohydrolase, EC 3.5.1.42
   H2O + NMN <-> Ammonium + Nicotinate D-ribonucleotide  (cytosol)
   Genes: Tepidimicrobiaceae_MAG_11__testmultiplegenomes.RAST.CDS.1410

4. Nicotinate D ribonucleotide diphosphate phosphoribosyltransferase, EC 2.4.2.11
   Diphosphate + Nicotinate D-ribonucleotide <-> 5-Phospho-alpha-D-ribose 1-diphosphate + Nicotinate  (cytosol)
   Genes: Tepidimicrobiaceae_MAG_11__testmultiplegenomes.RAST.CDS.1393

5. Nicotinate D ribonucleoside orthophosphate ribosyltransferase, EC 2.4.2.1
   Phosphate + Nicotinate D-ribonucleoside <-> H+ + Nicotinate + Alpha-D-Ribose 1-phosphate  (cytosol)
   Genes: Tepidimicrobiaceae_MAG_11__testmultiplegenomes.RAST.CDS.365 or Tepidimicrobiaceae_MAG_11__testmultiplegenomes.RAST.CDS.1570

6. nicotinic acid mononucleotide pyrophosphorylase, EC 2.4.2.11, 6.3.4.21
   ATP + H2O + 5-Phospho-alpha-D-ribose 1-diphosphate + Nicotinate -> H+ + ADP + Phosphate + Diphosphate + Nicotinate D-ribonucleotide  (cytosol)
   Genes: Tepidimicrobiaceae_MAG_11__testmultiplegenomes.RAST.CDS.1393

7. ATP nicotinamide nucleotide adenylyltransferase, EC 2.7.7.1, 2.7.7.18
   ATP + Nicotinate D-ribonucleotide <-> Diphosphate + Deamino-NAD+  (cytosol)
   Genes: Tepidimicrobiaceae_MAG_11__testmultiplegenomes.RAST.CDS.1244

8. deamido NAD plus ammonia ligase AMP forming, EC 6.3.1.5, 6.3.5.1
   ATP + Ammonium + Deamino-NAD+ -> 2 H+ + Diphosphate + AMP + Nicotinamide adenine dinucleotide  (cytosol)
   Genes: Tepidimicrobiaceae_MAG_11__testmultiplegenomes.RAST.CDS.1649

9. Nicotinate D ribonucleotide phosphohydrolase, EC 3.1.3.5
   H2O + Nicotinate D-ribonucleotide -> Phosphate + Nicotinate D-ribonucleoside  (cytosol)
   Genes: Tepidimicrobiaceae_MAG_11__testmultiplegenomes.RAST.CDS.1853

10. N Ribosylnicotinamide orthophosphate ribosyltransferase, EC 2.4.2.1
   Phosphate + N Ribosylnicotinamide <-> H+ + Nicotinamide + Alpha-D-Ribose 1-phosphate  (cytosol)
   Genes: Tepidimicrobiaceae_MAG_11__testmultiplegenomes.RAST.CDS.365 or Tepidimicrobiaceae_MAG_11__testmultiplegenomes.RAST.CDS.1570

11. Nicotinamide amidohydrolase, EC 3.5.1.19, 3.5.1.4
   H2O + Nicotinamide -> Ammonium + Nicotinate  (cytosol)
   Genes: Tepidimicrobiaceae_MAG_11__testmultiplegenomes.RAST.CDS.1624 or Tepidimicrobiaceae_MAG_11__testmultiplegenomes.RAST.CDS.1623

12. Nicotinamide ribonucleotide phosphohydrolase, EC 3.1.3.5
   H2O + NMN -> Phosphate + N Ribosylnicotinamide  (cytosol)
   Genes: Tepidimicrobiaceae_MAG_11__testmultiplegenomes.RAST.CDS.1853

Genes: Tepidimicrobiaceae_MAG_11__testmultiplegenomes.RAST.CDS.514, Tepidimicrobiaceae_MAG_11__testmultiplegenomes.RAST.CDS.1244, Tepidimicrobiaceae_MAG_11__testmultiplegenomes.RAST.CDS.1649, Tepidimicrobiaceae_MAG_11__testmultiplegenomes.RAST.CDS.1624, Tepidimicrobiaceae_MAG_11__testmultiplegenomes.RAST.CDS.1623, Tepidimicrobiaceae_MAG_11__testmultiplegenomes.RAST.CDS.1393, Tepidimicrobiaceae_MAG_11__testmultiplegenomes.RAST.CDS.365, Tepidimicrobiaceae_MAG_11__testmultiplegenomes.RAST.CDS.1570, Tepidimicrobiaceae_MAG_11__testmultiplegenomes.RAST.CDS.1410, Tepidimicrobiaceae_MAG_11__testmultiplegenomes.RAST.CDS.1853